One subsystem of AGORA2 Exiguobacterium nov ERR2221364, a genome-scale metabolic model of Exiguobacterium nov ERR2221364, version 2.01: 18 reactions and 13 genes.

1. 1,4-beta-D-Glucan glucohydrolase, EC 3.2.1.21
   cellobiose + Water -> 2 D-glucose  (cytosol)
   Genes: ERR2221364.contigs.RAST.CDS.1700 or ERR2221364.contigs.RAST.CDS.2134 or ERR2221364.contigs.RAST.CDS.1568

2. beta-glucosidase (methyl-alpha-D-glucoside), EC 3.2.1.21
   Water + alpha-Methyl-D-glucoside <-> D-glucose + methanol  (cytosol)
   Genes: ERR2221364.contigs.RAST.CDS.1568 or ERR2221364.contigs.RAST.CDS.1700 or ERR2221364.contigs.RAST.CDS.2134

3. beta-glucosidase, EC 3.2.1.21
   Water + beta-Methylglucoside <-> D-glucose + methanol  (cytosol)
   Genes: ERR2221364.contigs.RAST.CDS.1700 or ERR2221364.contigs.RAST.CDS.2134 or ERR2221364.contigs.RAST.CDS.1568

4. Maltose phosphorylase, EC 2.4.1.8
   Maltose + hydrogenphosphate <-> beta D-Glucose 1-phosphate + D-glucose  (cytosol)
   Genes: ERR2221364.contigs.RAST.CDS.1351 and ERR2221364.contigs.RAST.CDS.1351

5. alpha,alpha-Trehalose:orthophosphate beta-D-glucosyltransferase, EC 2.4.1.64
   hydrogenphosphate + Trehalose <-> beta D-Glucose 1-phosphate + D-glucose  (cytosol)
   Genes: ERR2221364.contigs.RAST.CDS.1351 and ERR2221364.contigs.RAST.CDS.1351

6. Maltodextrin glucosidase (dextrin), EC 3.2.1.20
   Dextrin + 5 Water -> 6 D-glucose  (cytosol)
   Genes: ERR2221364.contigs.RAST.CDS.3293 or ERR2221364.contigs.RAST.CDS.1821 or ERR2221364.contigs.RAST.CDS.2132

7. glycogen synthase (ADPGlc), EC 2.4.1.21
   ADP alpha-D-glucoside(2-) -> ADP + Glycogen + proton  (cytosol)
   Genes: ERR2221364.contigs.RAST.CDS.167

8. glycogen phosphorylase
   Glycogen + hydrogenphosphate -> D-Glucose 1-phosphate  (cytosol)
   Genes: ERR2221364.contigs.RAST.CDS.168

9. Isomaltose 6-alpha-D-glucanohydrolase, EC 3.2.1.10
   Water + Isomaltose, Brachiose -> 2 D-glucose  (cytosol)
   Genes: ERR2221364.contigs.RAST.CDS.2132 or ERR2221364.contigs.RAST.CDS.1821 or ERR2221364.contigs.RAST.CDS.3293

10. Maltodextrin glucosidase (maltoheptaose), EC 3.2.1.1
   Water + maltoheptaose -> D-glucose + Maltohexaose  (cytosol)
   Genes: ERR2221364.contigs.RAST.CDS.2132 or ERR2221364.contigs.RAST.CDS.1821 or ERR2221364.contigs.RAST.CDS.3293

11. Maltodextrin glucosidase (maltohexaose), EC 3.2.1.1
   Water + Maltohexaose -> D-glucose + maltopentaose  (cytosol)
   Genes: ERR2221364.contigs.RAST.CDS.2132 or ERR2221364.contigs.RAST.CDS.1821 or ERR2221364.contigs.RAST.CDS.3293

12. Maltodextrin glucosidase (maltopentaose), EC 3.2.1.1
   Water + maltopentaose -> D-glucose + Maltotetraose  (cytosol)
   Genes: ERR2221364.contigs.RAST.CDS.2132 or ERR2221364.contigs.RAST.CDS.1821 or ERR2221364.contigs.RAST.CDS.3293

13. Maltodextrin glucosidase (maltotetraose), EC 3.2.1.1
   Water + Maltotetraose -> D-glucose + maltotriose  (cytosol)
   Genes: ERR2221364.contigs.RAST.CDS.2132 or ERR2221364.contigs.RAST.CDS.1821 or ERR2221364.contigs.RAST.CDS.3293

14. Maltodextrin Glucosidase (Maltotriose), EC 3.2.1.20
   Water + maltotriose -> D-glucose + Maltose  (cytosol)
   Genes: ERR2221364.contigs.RAST.CDS.2132 or ERR2221364.contigs.RAST.CDS.1821 or ERR2221364.contigs.RAST.CDS.3293

15. 4-alpha-D-glucosyltransferase (dephosphorylating), irreversible, EC 2.7.7.33
   Maltose + 2 hydrogenphosphate -> 2 D-Glucose 1-phosphate + Water  (cytosol)

16. Alpha-Glucosidase, EC 3.2.1.20
   Water + Maltose -> 2 D-glucose  (cytosol)
   Genes: (ERR2221364.contigs.RAST.CDS.1821 or ERR2221364.contigs.RAST.CDS.2132 or ERR2221364.contigs.RAST.CDS.3293) or ERR2221364.contigs.RAST.CDS.1645 or ERR2221364.contigs.RAST.CDS.2107

17. maltose O-acetyltransferase, EC 2.3.1.79
   Acetyl-CoA + Maltose <-> Acetyl-maltose + Coenzyme A  (cytosol)
   Genes: ERR2221364.contigs.RAST.CDS.795

18. trehalose-6-phosphate hydrolase, EC 3.2.1.93
   Water + alpha,alpha-Trehalose 6-phosphate -> D-Glucose 6-phosphate + D-glucose  (cytosol)
   Genes: ERR2221364.contigs.RAST.CDS.2378

Genes: ERR2221364.contigs.RAST.CDS.1700, ERR2221364.contigs.RAST.CDS.2134, ERR2221364.contigs.RAST.CDS.1568, ERR2221364.contigs.RAST.CDS.3293, ERR2221364.contigs.RAST.CDS.1821, ERR2221364.contigs.RAST.CDS.2132, ERR2221364.contigs.RAST.CDS.168, ERR2221364.contigs.RAST.CDS.167, ERR2221364.contigs.RAST.CDS.1645, ERR2221364.contigs.RAST.CDS.2107, ERR2221364.contigs.RAST.CDS.795, ERR2221364.contigs.RAST.CDS.1351, ERR2221364.contigs.RAST.CDS.2378

Subsystem: Starch and sucrose metabolism